Cardiolipin Biosynthesis CL(i-15:0/i-15:0/17:0/25:0) (SMP0435608)

Organism: Homo sapiens
Category: Metabolite Pathway / Metabolic

Description:
Cardiolipin (CL) is an important component of the inner mitochondrial membrane where it constitutes about 20% of the total lipid composition. It is essential for the optimal function of numerous enzymes that are involved in mitochondrial energy metabolism (Wikipedia). Cardiolipin biosynthesis occurs mainly in the mitochondria, but there also exists an alternative synthesis route for CDP-diacylglycerol that takes place in the endoplasmic reticulum. This second route may supplement this pathway. All membrane-localized enzymes are coloured dark green in the image. First, dihydroxyacetone phosphate (or glycerone phosphate) from glycolysis is used by the cytosolic enzyme glycerol-3-phosphate dehydrogenase [NAD(+)] to synthesize sn-glycerol 3-phosphate. Second, the mitochondrial outer membrane enzyme glycerol-3-phosphate acyltransferase esterifies an acyl-group to the sn-1 position of sn-glycerol 3-phosphate to form 1-acyl-sn-glycerol 3-phosphate (lysophosphatidic acid or LPA). Third, the enzyme 1-acyl-sn-glycerol-3-phosphate acyltransferase converts LPA into phosphatidic acid (PA or 1,2-diacyl-sn-glycerol 3-phosphate) by esterifying an acyl-group to the sn-2 position of the glycerol backbone. PA is then transferred to the inner mitochondrial membrane to continue cardiolipin synthesis. Fourth, magnesium-dependent phosphatidate cytidylyltransferase catalyzes the conversion of PA into CDP-diacylglycerol. Fifth, CDP-diacylglycerol--glycerol-3-phosphate 3-phosphatidyltransferase synthesizes phosphatidylglycerophosphate (PGP). Sixth, phosphatidylglycerophosphatase and protein-tyrosine phosphatase dephosphorylates PGP to form phosphatidylglycerol (PG). Last, cardiolipin synthase catalyzes the synthesis of cardiolipin by transferring a phosphatidyl group from a second CDP-diacylglycerol to PG. It requires a divalent metal cation cofactor.

Proteins:
Glycerol-3-phosphate dehydrogenase [NAD(+)], cytoplasmic (GPD1, P21695); 1-Acyl-sn-glycerol-3-phosphate acyltransferase epsilon (AGPAT5, Q9NUQ2); Phosphatidate cytidylyltransferase 2 (CDS2, O95674); CDP-diacylglycerol--glycerol-3-phosphate 3-phosphatidyltransferase, mitochondrial (PGS1, Q32NB8); Phosphatidylglycerophosphatase and protein-tyrosine phosphatase 1 (PTPMT1, Q8WUK0); Cardiolipin synthase (CRLS1, Q9UJA2); Glycerol-3-phosphate acyltransferase

Genes in the diagram:
GPAM

Metabolites:
CDP-DG(i-15:0/i-15:0); Coenzyme A; Cytidine monophosphate; Cytidine triphosphate; Dihydroxyacetone phosphate; Glycerol 3-phosphate; Hydrogen Ion; Isopentadecanoyl-CoA; LysoPA(i-15:0/0:0); NAD; NADH; PA(i-15:0/i-15:0); PG(16:0/16:0); Phosphate; Pyrophosphate; Water

Reactions among these elements:
1. Dihydroxyacetone phosphate + NADH => Glycerol 3-phosphate + NAD; enzyme: Glycerol-3-phosphate dehydrogenase [NAD(+)], cytoplasmic (GPD1)
2. Isopentadecanoyl-CoA + Glycerol 3-phosphate => Coenzyme A + LysoPA(i-15:0/0:0); enzyme: Glycerol-3-phosphate acyltransferase

References:
PMID 16678169, PMID 21173190, PMID 22409430, PMID 16460752, PMID 24549054, PMID 7772607, PMID 14702039, PMID 17974005